Valine, leucine and isoleucine biosynthesis in Streptococcus infantis
Subsystem of 68892.124 (emmamglass/ProbioticsAndWomensHealth), a genome-scale metabolic model of Streptococcus infantis. It holds 17 reactions and 9 genes.
The model file names no subsystems; reactions are grouped by the subsystem or pathway that their identifiers have in BiGG, VMH, KEGG or MetaCyc, so a group may be only a fragment of its pathway.
The model names genes by KEGG entries, such as stv:V470_00535. These are probably homologs, not this organism's own genes.

1. Dihydroxy-Acid Dehydratase, EC 4.2.1.9
   2,3-Dihydroxy-3-methylvalerate -> 3MOP + H2O  (cytosol)
   Genes: stv:V470_00535

2. (R)-2-Methylmalate Hydro-Lyase, EC 4.2.1.35
   D-Citramalate <-> H2O + Citraconate  (cytosol)
   Genes: std:SPPN_06190 or sor:SOR_0874

3. 2-methylmaleate hydratase
   Citraconate + H2O <-> D-erythro-3-Methylmalate  (cytosol)
   Genes: std:SPPN_06190 or sor:SOR_0874

4. (2R,3S)-3-methylmalate:NAD+ oxidoreductase, EC 1.1.1.85
   NAD + D-erythro-3-Methylmalate -> NADH + CO2 + 2-Oxobutyrate  (cytosol)
   Genes: smb:smi_1217

5. Acetolactate Synthase, EC 2.2.1.6
   Pyruvate + H+ + 2-Oxobutyrate <-> CO2 + 2-Aceto-2-hydroxybutanoate  (cytosol)
   Genes: sor:SOR_1680 or scp:HMPREF0833_11917

6. (S)-2-Aceto-2-hydroxybutanoate:NADP+ oxidoreductase (isomerizing), EC 1.1.1.86, 5.4.99.3
   2-Aceto-2-hydroxybutanoate <-> (R)-3-Hydroxy-3-methyl-2-oxopentanoate  (cytosol)
   Genes: strn:SNAG_1624

7. (R)-2,3-Dihydroxy-3-methylpentanoate:NADP+ oxidoreductase, EC 1.1.1.86
   NADP + 2,3-Dihydroxy-3-methylvalerate <-> NADPH + H+ + (R)-3-Hydroxy-3-methyl-2-oxopentanoate  (cytosol)
   Genes: strn:SNAG_1624

8. Isopropylmalate Isomerase, EC 4.2.1.33
   3-Isopropylmalate <-> H2O + 2-Isopropylmaleate  (cytosol)
   Genes: std:SPPN_06190 or sor:SOR_0874

9. Isopropylmalate Isomerase, EC 4.2.1.33
   2-Isopropylmalate <-> 2-Isopropylmaleate + H2O  (cytosol)
   Genes: std:SPPN_06190 or sor:SOR_0874

10. (S)-2-acetolactate pyruvate-lyase (carboxylating), EC 2.2.1.6, 4.1.3.18
   2 Pyruvate + H+ -> CO2 + (2S)-2-hydroxy-2-methyl-3-oxobutanoate  (cytosol)
   Genes: sor:SOR_1680 or scp:HMPREF0833_11917

11. (R)-2,3-Dihydroxy-3-methylbutanoate:NADP+ oxidoreductase (isomerizing), EC 1.1.1.86
   NADPH + H+ + (2S)-2-hydroxy-2-methyl-3-oxobutanoate <-> NADP + (2R)-2,3-dihydroxy-3-methylbutanoate  (cytosol)
   Genes: strn:SNAG_1624

12. (R)-2,3-Dihydroxy-3-methylbutanoate hydro-lyase, EC 4.2.1.9
   (2R)-2,3-dihydroxy-3-methylbutanoate -> H2O + 3-Methyl-2-oxobutanoate  (cytosol)
   Genes: stv:V470_00535

13. 2-Isopropylmalate Synthase, EC 2.3.3.13, 4.1.3.12
   Acetyl-CoA + 3-Methyl-2-oxobutanoate + H2O -> CoA + 2-Isopropylmalate + H+  (cytosol)
   Genes: smb:smi_1218

14. Valine--Pyruvate Aminotransferase, EC 2.6.1.66
   Pyruvate + L-Valine <-> L-Alanine + 3-Methyl-2-oxobutanoate  (cytosol)
   Genes: strn:SNAG_0303

15. (S)-2-Acetolactate methylmutase, EC 1.1.1.86, 5.4.99.3
   (2S)-2-hydroxy-2-methyl-3-oxobutanoate <-> 2-Oxo-3-hydroxyisovalerate  (cytosol)
   Genes: strn:SNAG_1624

16. (R)-2,3-Dihydroxy-3-methylbutanoate:NADP+ oxidoreductase, EC 1.1.1.86
   NADP + 2,3-Dihydroxy-isovalerate <-> NADPH + H+ + 2-Oxo-3-hydroxyisovalerate  (cytosol)
   Genes: strn:SNAG_1624

17. (2R,3S)-3-isopropylmalate:NAD+ oxidoreductase, EC 1.1.1.85
   NAD + 3-Isopropylmalate <-> 2-isopropyl-3-oxosuccinate + NADH + H+  (cytosol)
   Genes: smb:smi_1217